Sulfur cycle - Erythrobacter sp. BLCC-B19
KEGG pathway erq01320
Organism: Erythrobacter sp. BLCC-B19 (Prokaryotes > Bacteria > Alphaproteobacteria > Erythrobacter)
Genes are placed on KEGG's reference pathway by orthology. The organism may not use every step.
Only part of this genome's gene assignments is listed here.
Class: Pathway map

Sulfur is one of the six most common chemical elements CHNOPS that constitute living organisms. This map shows a biogeochemical cycle of sulfur compounds and how different microorganisms are responsible for chemical transformations under different environments including atmospheric, hydrospheric and lithospheric environments. Details of chemical reactions and responsible enzymes are shown in map00920 for Sulfur metabolism. Here chemical transformations are represented by KEGG modules, including sulfur reduction from elemental sulfur to hydrogen sulfide by sulfur-reducing bacteria and archaea, sulfide oxidation from hydrogen sulfide to elemental sulfur by sulfur-oxidizing phototrophs, sulfur oxidataion from thiosulfate to sulfate by sulfur-oxidizing chemotrophs, dissimilatory sulfate reduction by sulfate-reducing bacteria and archaea, and assimilatory sulfate reduction by both prokaryotes and eukaryotes excluding animals.

## Reactions
Sulfate => Adenylyl sulfate. ATP + Sulfate <=> Diphosphate + Adenylyl sulfate (R00529, EC 2.7.7.4). Catalysed by bifunctional enzyme CysN/CysC: cysN (PS060_03250), cysN (PS060_06265); sulfate adenylyltransferase subunit 2: cysD (PS060_03245), cysD (PS060_06270).
Adenylyl sulfate => 3'-Phosphoadenylyl sulfate. ATP + Adenylyl sulfate <=> ADP + 3'-Phosphoadenylyl sulfate (R00509, EC 2.7.1.25). Catalysed by bifunctional enzyme CysN/CysC: cysN.
